lotaustralin degradation in Phenylobacterium zucineum
Subsystem of Phenylobacterium-zucineum (paromita98/RECONSTRUCTION-OF-GENOME-SCALE-METABOLIC-MODEL), a genome-scale metabolic model of Phenylobacterium zucineum. It holds 15 reactions and 1 gene.

1. cellobiose glucohydrolase (rxn00020_c0), EC 3.2.1.21
   H2O + CELB -> 2 beta-D-Glucose  (cytosol)
   Genes: NC_011144_1_3347419_3345638

2. cellobiose glucohydrolase (rxn00222_c0), EC 3.2.1.21
   H2O + CELB -> 2 D-Glucose  (cytosol)
   Genes: NC_011144_1_3347419_3345638

3. beta-glucosidase (methyl-alpha-D-glucoside) (rxn09978_c0), EC 3.2.1.21
   H2O + alpha-Methyl-D-glucoside <-> D-Glucose + Methanol  (cytosol)
   Genes: NC_011144_1_3347419_3345638

4. beta-glucosidase (rxn09979_c0), EC 3.2.1.21
   H2O + beta-Methylglucoside <-> D-Glucose + Methanol  (cytosol)
   Genes: NC_011144_1_3347419_3345638

5. beta-D-Glucosyl-2-coumarinate glucohydrolase (rxn03402_c0), EC 3.2.1.21
   H2O + beta-D-Glucosyl-2-coumarinate -> D-Glucose + 2-Coumarinate  (cytosol)
   Genes: NC_011144_1_3347419_3345638

6. D-Glucoside glucohydrolase (rxn06403_c0), EC 3.2.1.21
   H2O + D-Glucoside -> D-Glucose + ROH  (cytosol)
   Genes: NC_011144_1_3347419_3345638

7. Cyanoglycoside glucohydrolase (rxn06823_c0), EC 3.2.1.21
   H2O + Cyanoglycoside -> D-Glucose + Cyanohydrin  (cytosol)
   Genes: NC_011144_1_3347419_3345638
   KEGG R04949; MetaNetX MNXR109242

8. cellobiose glucohydrolase (rxn15007_c0), EC 3.2.1.21
   H2O + beta-Cellobiose -> 2 beta-D-Glucose  (cytosol)
   Genes: NC_011144_1_3347419_3345638

9. cellobiose glucohydrolase (rxn15033_c0), EC 3.2.1.21
   H2O + alpha-Cellobiose -> 2 ALPHA-D-GLUCOSE  (cytosol)
   Genes: NC_011144_1_3347419_3345638

10. Cyanoglycoside glucohydrolase (rxn15501_c0), EC 3.2.1.21
   H2O + Cyanoglycoside -> beta-D-Glucose + Cyanohydrin  (cytosol)
   Genes: NC_011144_1_3347419_3345638

11. Cyanoglycoside glucohydrolase (rxn15502_c0), EC 3.2.1.21
   H2O + Cyanoglycoside -> Cyanohydrin + ALPHA-D-GLUCOSE  (cytosol)
   Genes: NC_011144_1_3347419_3345638

12. beta-D-Glucosyl-2-coumarinate glucohydrolase (rxn15505_c0), EC 3.2.1.21
   H2O + beta-D-Glucosyl-2-coumarinate -> beta-D-Glucose + 2-Coumarinate  (cytosol)
   Genes: NC_011144_1_3347419_3345638

13. beta-D-Glucosyl-2-coumarinate glucohydrolase (rxn15506_c0), EC 3.2.1.21
   H2O + beta-D-Glucosyl-2-coumarinate -> 2-Coumarinate + ALPHA-D-GLUCOSE  (cytosol)
   Genes: NC_011144_1_3347419_3345638

14. 1,4-beta-D-Glucan glucohydrolase (rxn15575_c0), EC 3.2.1.21
   H2O + Cellulose -> beta-D-Glucose  (cytosol)
   Genes: NC_011144_1_3347419_3345638

15. Extracellular cellulose degradation (rxn90112_c0), EC 3.2.1.21
   499 H2O + Cellulose-e0 -> 500 D-Glucose  (extracellular space)
   Genes: NC_011144_1_3347419_3345638